# Metabolic pathways - Bradyrhizobium betae (part 9 of 10)
KEGG pathway bbet01100
Organism: Bradyrhizobium betae (Prokaryotes > Bacteria > Alphaproteobacteria > Bradyrhizobium)
Projected from a reference pathway through KEGG orthologs, so not all of it need apply to this organism.

[Further reactions]
Thiamine <=> 5-(2-Hydroxyethyl)-4-methylthiazole + 4-Amino-5-hydroxymethyl-2-methylpyrimidine. Thiamine + H2O <=> 4-Amino-5-hydroxymethyl-2-methylpyrimidine + 5-(2-Hydroxyethyl)-4-methylthiazole + H+ (R02133, EC 3.5.99.2). Catalysed by thiaminase (transcriptional activator TenA): tenA (F8237_09605).
4-Amino-5-aminomethyl-2-methylpyrimidine <=> 4-Amino-5-hydroxymethyl-2-methylpyrimidine. 4-Amino-5-aminomethyl-2-methylpyrimidine + H2O <=> 4-Amino-5-hydroxymethyl-2-methylpyrimidine + Ammonia (R09993, EC 3.5.99.2). Catalysed by thiaminase (transcriptional activator TenA): tenA.
Tryptamine <=> Indole-3-acetaldehyde. Tryptamine + H2O + Oxygen <=> Indole-3-acetaldehyde + Ammonia + Hydrogen peroxide (R02173, EC 1.4.3.4). Catalysed by monoamine oxidase: F8237_15895.
3-Hydroxy-9,10-secoandrosta-1,3,5(10)-triene-9,17-dione <=> 3,4-Dihydroxy-9,10-secoandrosta-1,3,5(10)-triene-9,17-dione. 3-Hydroxy-9,10-secoandrosta-1,3,5(10)-triene-9,17-dione + Reduced FMN + Oxygen <=> 3,4-Dihydroxy-9,10-secoandrosta-1,3,5(10)-triene-9,17-dione + FMN + H2O (R09819, EC 1.14.14.12). Catalysed by 3-hydroxy-9,10-secoandrosta-1,3,5(10)-triene-9,17-dione monooxygenase: F8237_25970.
Thymine <=> Thymidine. Thymidine + Orthophosphate <=> Thymine + 2-Deoxy-D-ribose 1-phosphate (R01570, EC 2.4.2.4). Catalysed by thymidine phosphorylase: F8237_04490.
dTTP <=> dTMP. dTTP + H2O <=> dTMP + Diphosphate (R11323, EC 3.6.1.9, 3.6.1.-). Catalysed by nucleoside triphosphate diphosphatase: mazG; nucleoside triphosphate pyrophosphatase: F8237_12000, F8237_15425.
Thymidine <=> dTMP. dTMP + H2O <=> Thymidine + Orthophosphate (R01569, EC 3.1.3.5, 3.1.3.89). Catalysed by 5'-nucleotidase: F8237_06565; 5'/3'-nucleotidase: surE; 5'-nucleotidase: F8237_07110.
Pimeloyl-CoA <=> 6-Carboxyhex-2-enoyl-CoA. Pimeloyl-CoA + NAD+ <=> 6-Carboxyhex-2-enoyl-CoA + NADH + H+ (R05311, EC 1.3.1.62). Catalysed by pimeloyl-CoA dehydrogenase large subunit: pimC (F8237_19765); pimeloyl-CoA dehydrogenase small subunit: pimD (F8237_19770).
3-Hydroxypimeloyl-CoA <=> 3-Oxopimeloyl-CoA. 3-Hydroxypimeloyl-CoA + NAD+ <=> 3-Oxopimeloyl-CoA + NADH + H+ (R05305, EC 1.1.1.35). Catalysed by 3-hydroxyacyl-CoA dehydrogenase / enoyl-CoA hydratase / 3-hydroxybutyryl-CoA epimerase: F8237_07790, F8237_18785; 3-hydroxyacyl-CoA dehydrogenase: F8237_19755.
3-Oxopimeloyl-CoA <=> Glutaryl-CoA. 3-Oxopimeloyl-CoA + CoA <=> Glutaryl-CoA + Acetyl-CoA (R05586, EC 2.3.1.16). Catalysed by acetyl-CoA acyltransferase: F8237_09635, F8237_11195, F8237_35130.
Biotin <=> Biotinyl-5'-AMP. ATP + Biotin <=> Diphosphate + Biotinyl-5'-AMP (R01074, EC 6.3.4.15). Catalysed by BirA family transcriptional regulator, biotin operon repressor / biotin---[acetyl-CoA-carboxylase] ligase: F8237_31215.
Biotinyl-5'-AMP <=> Holo-[carboxylase]. Biotinyl-5'-AMP + Apo-[carboxylase] <=> AMP + Holo-[carboxylase] (R05145, EC 6.3.4.15). Catalysed by BirA family transcriptional regulator, biotin operon repressor / biotin---[acetyl-CoA-carboxylase] ligase: F8237_31215.
(S)-Allantoin <=> (R)(-)-Allantoin (R03925, EC 5.1.99.3). Catalysed by allantoin racemase: F8237_28445.
Allantoate <=> (S)-Ureidoglycine. Allantoate + H2O <=> (S)-Ureidoglycine + Ammonia + CO2 (R02423, EC 3.5.3.9). Catalysed by allantoate deiminase: F8237_25550.
Urea-1-carboxylate <=> CO2. Urea-1-carboxylate + H2O <=> 2 CO2 + 2 Ammonia (R00005, EC 3.5.1.54). Catalysed by allophanate hydrolase: atzF (F8237_13165).
Urea <=> HCO3-. Urea + 2 H2O <=> HCO3- + 2 Ammonia (R13420, EC 3.5.1.5). Catalysed by urease subunit alpha: ureC (F8237_20015); urease subunit beta: F8237_20000; urease subunit gamma: F8237_19995.
HCO3- <=> CO2. HCO3- + H+ <=> CO2 + H2O (R10092, EC 4.2.1.1). Catalysed by carbonic anhydrase: F8237_16090, F8237_31430; carbonic anhydrase: F8237_12765; carbonic anhydrase: F8237_28410.
alpha-Maltose 1-phosphate <=> Amylose. alpha-Maltose 1-phosphate + Amylose(n) <=> Orthophosphate + Amylose(n+2) (R09994, EC 2.4.99.16). Catalysed by starch synthase (maltosyl-transferring): F8237_22915.
Starch <=> Dextrin. Starch <=> Dextrin + Maltose (R02112, EC 3.2.1.1). Catalysed by maltose alpha-D-glucosyltransferase / alpha-amylase: treS (F8237_22910).
Maltodextrin <=> Maltose. Maltodextrin + H2O <=> Maltose (R11262, EC 3.2.1.1). Catalysed by maltose alpha-D-glucosyltransferase / alpha-amylase: treS.
Maltose <=> alpha,alpha-Trehalose (R01557, EC 5.4.99.16). Catalysed by maltose alpha-D-glucosyltransferase / alpha-amylase: treS.
Maltose <=> D-Glucose. Amylose + n D-Glucose <=> n Maltose (R05196, EC 2.4.1.25). Catalysed by 4-alpha-glucanotransferase: malQ.
4a-Hydroxytetrahydrobiopterin <=> Dihydrobiopterin. 4a-Hydroxytetrahydrobiopterin <=> Dihydrobiopterin + H2O (R04734, EC 4.2.1.96). Catalysed by 4a-hydroxytetrahydrobiopterin dehydratase: F8237_15925.
Tetrahydrobiopterin <=> 7,8-Dihydrobiopterin. Tetrahydrobiopterin + NADP+ <=> 7,8-Dihydrobiopterin + NADPH + H+ (R11765, EC 1.5.1.3). Catalysed by dihydrofolate reductase: F8237_24230.
Naringenin <=> Naringenin 7-O-beta-D-glucoside. Naringenin 7-O-beta-D-glucoside + H2O <=> Naringenin + beta-D-Glucose (R13081, EC 3.2.1.21). Catalysed by beta-glucosidase: F8237_25460.
Tyramine <=> 4-Hydroxyphenylacetaldehyde. Tyramine + H2O + Oxygen <=> 4-Hydroxyphenylacetaldehyde + Ammonia + Hydrogen peroxide (R02382, EC 1.4.3.21, 1.4.3.4). Catalysed by monoamine oxidase: F8237_15895; primary-amine oxidase: F8237_33430.
1-Hydroxy-1,2-dihydrolycopene <=> 3,4-Dihydroanhydrorhodovibrin. 1-Hydroxy-1,2-dihydrolycopene + S-Adenosyl-L-methionine <=> 3,4-Dihydroanhydrorhodovibrin + S-Adenosyl-L-homocysteine (R07527, EC 2.1.1.210). Catalysed by demethylspheroidene O-methyltransferase: F8237_24665.
3,4-Dihydroanhydrorhodovibrin <=> 3',4'-Dihydrorhodovibrin. 3,4-Dihydroanhydrorhodovibrin + H2O <=> 3',4'-Dihydrorhodovibrin (R07528, EC 4.2.1.131). Catalysed by carotenoid 1,2-hydratase: F8237_24650.
3',4'-Dihydrorhodovibrin <=> 3,4,3',4'-Tetrahydrospirilloxanthin. 3',4'-Dihydrorhodovibrin + S-Adenosyl-L-methionine <=> 3,4,3',4'-Tetrahydrospirilloxanthin + S-Adenosyl-L-homocysteine (R07529, EC 2.1.1.210). Catalysed by demethylspheroidene O-methyltransferase: F8237_24665.
1,3-Diaminopropane <=> 3-Aminopropanal. 1,3-Diaminopropane + Oxygen + H2O <=> 3-Aminopropanal + Ammonia + Hydrogen peroxide (R03139, EC 1.4.3.21). Catalysed by primary-amine oxidase: F8237_33430.
(S)-4-Hydroxymandelonitrile <=> Dhurrin. Dhurrin + H2O <=> (S)-4-Hydroxymandelonitrile + beta-D-Glucose (R10035, EC 3.2.1.21). Catalysed by beta-glucosidase: F8237_25460.
Reduced FMN <=> Dimethylbenzimidazole. Reduced FMN + Oxygen <=> Dimethylbenzimidazole + D-Erythrose 4-phosphate + H2O (R09083, EC 1.13.11.79). Catalysed by 5,6-dimethylbenzimidazole synthase: bluB (F8237_03880).
Reduced FMN <=> Prenylated FMNH2. Dimethylallyl phosphate + Reduced FMN <=> Prenylated FMNH2 + Orthophosphate (R11225, EC 2.5.1.129). Catalysed by flavin prenyltransferase: F8237_10795.
2-Hydroxyhepta-2,4-dienedioate <=> 2,4-Dihydroxyhept-2-enedioate. 2-Hydroxyhepta-2,4-dienedioate + H2O <=> 2,4-Dihydroxyhept-2-enedioate (R06897, EC 4.2.1.-). Catalysed by 2-oxo-hept-3-ene-1,7-dioate hydratase: hpaH (F8237_05240), hpaH (F8237_12105).
2-Oxohept-3-enedioate <=> 2,4-Dihydroxyhept-2-enedioate. 2-Oxohept-3-enedioate + H2O <=> 2,4-Dihydroxyhept-2-enedioate (R04132, EC 4.2.1.-). Catalysed by 2-oxo-hept-3-ene-1,7-dioate hydratase: hpaH.
Formaldehyde <=> S-(Hydroxymethyl)glutathione. Glutathione + Formaldehyde <=> S-(Hydroxymethyl)glutathione (R06982, EC 4.4.1.22). Catalysed by S-(hydroxymethyl)glutathione synthase: gfa (F8237_25275).
S-(Hydroxymethyl)glutathione <=> S-Formylglutathione. S-(Hydroxymethyl)glutathione + NAD+ <=> S-Formylglutathione + NADH + H+ (R06983, EC 1.1.1.284). Catalysed by S-(hydroxymethyl)glutathione dehydrogenase / alcohol dehydrogenase: F8237_19340, F8237_25280.
S-Formylglutathione <=> Formate. S-Formylglutathione + H2O <=> Formate + Glutathione (R00527, EC 3.1.2.12). Catalysed by S-formylglutathione hydrolase: fghA (F8237_25425).
Methylamine <=> N-Methyl-L-glutamate. Methylamine + L-Glutamate <=> Ammonia + N-Methyl-L-glutamate (R01586, EC 2.1.1.21). Catalysed by methylamine---glutamate N-methyltransferase subunit B: F8237_13195.
D-Galacturonate <=> D-Galactaro-1,5-lactone. D-Galacturonate + NAD+ <=> D-Galactaro-1,5-lactone + NADH + H+ (R10841, EC 1.1.1.203). Catalysed by uronate dehydrogenase: F8237_05895.
Methyl acetate <=> Acetate. Methyl acetate + H2O <=> Acetate + Methanol (R10705, EC 3.1.1.114). Catalysed by methyl acetate hydrolase: F8237_14560.
Molybdoenzyme molybdenum cofactor <=> Guanylyl molybdenum cofactor. Molybdoenzyme molybdenum cofactor + GTP <=> Guanylyl molybdenum cofactor + Diphosphate (R11581, EC 2.7.7.77). Catalysed by molybdenum cofactor guanylyltransferase: mobA (F8237_08370).
Dopamine <=> 3,4-Dihydroxyphenylacetaldehyde. Dopamine + H2O + Oxygen <=> 3,4-Dihydroxyphenylacetaldehyde + Ammonia + Hydrogen peroxide (R04300, EC 1.4.3.21, 1.4.3.4). Catalysed by monoamine oxidase: F8237_15895; primary-amine oxidase: F8237_33430.
3-Methoxytyramine <=> 3-Methoxy-4-hydroxyphenylacetaldehyde. 3-Methoxytyramine + H2O + Oxygen <=> 3-Methoxy-4-hydroxyphenylacetaldehyde + Hydrogen peroxide + Ammonia (R04890, EC 1.4.3.4). Catalysed by monoamine oxidase: F8237_15895.
5-Oxoproline <=> L-Glutamate. ATP + 5-Oxoproline + 2 H2O <=> ADP + Orthophosphate + L-Glutamate (R00251, EC 3.5.2.9). Catalysed by 5-oxoprolinase (ATP-hydrolysing) subunit A: F8237_32480; 5-oxoprolinase (ATP-hydrolysing) subunit C: F8237_32485.
Propanoate <=> Propanoyl-CoA. ATP + Propanoate + CoA <=> ADP + Orthophosphate + Propanoyl-CoA (R00920, EC 6.2.1.13). Catalysed by acetate---CoA ligase (ADP-forming): F8237_12370.
Propanoate <=> Propanoyl-CoA. ATP + Propanoate + CoA <=> AMP + Diphosphate + Propanoyl-CoA (R00925, EC 6.2.1.1, 6.2.1.17). Catalysed by acetyl-CoA synthetase: F8237_02065, F8237_09485, acs; propionyl-CoA synthetase: F8237_11825.
Propanoate <=> Propanoyl phosphate. ATP + Propanoate <=> ADP + Propanoyl phosphate (R01353, EC 2.7.2.1). Catalysed by acetate kinase: F8237_07295.
D-Tagatose 6-phosphate <=> D-Tagatose 1,6-bisphosphate. D-Tagatose 6-phosphate + ATP <=> D-Tagatose 1,6-bisphosphate + ADP (R03236, EC 2.7.1.11). Catalysed by ATP-dependent phosphofructokinase / diphosphate-dependent phosphofructokinase: F8237_05790.
myo-Inositol 4-phosphate <=> myo-Inositol. myo-Inositol 4-phosphate + H2O <=> myo-Inositol + Orthophosphate (R01186, EC 3.1.3.25). Catalysed by myo-inositol-1(or 4)-monophosphatase: F8237_10285, F8237_20350.
Agmatine <=> N-Carbamoylputrescine. Agmatine + H2O <=> N-Carbamoylputrescine + Ammonia (R01416, EC 3.5.3.12). Catalysed by agmatine deiminase: F8237_17035.
4-Aminobutyraldehyde <=> 4-Aminobutanoate. 4-Aminobutyraldehyde + NADP+ + H2O <=> 4-Aminobutanoate + NADPH + H+ (R01986, EC 1.2.1.3). Catalysed by aldehyde dehydrogenase (NAD+): F8237_03385, F8237_05905, F8237_10680, F8237_17795.
4-Aminobutyraldehyde <=> 4-Aminobutanoate. 4-Aminobutyraldehyde + NAD+ + H2O <=> 4-Aminobutanoate + NADH + H+ (R02549, EC 1.2.1.3). Catalysed by aldehyde dehydrogenase (NAD+): F8237_03385, F8237_05905, F8237_10680, F8237_17795.
N-Methylputrescine <=> 1-Methylpyrrolinium. N-Methylputrescine + Oxygen + H+ <=> 1-Methylpyrrolinium + Hydrogen peroxide + Ammonia (R04027, EC 1.4.3.21). Catalysed by primary-amine oxidase: F8237_33430.
5-Hydroxy-N-formylkynurenine <=> 5-Hydroxykynurenine. 5-Hydroxy-N-formylkynurenine + H2O <=> 5-Hydroxykynurenine + Formate (R04911, EC 3.5.1.9). Catalysed by arylformamidase: F8237_00860.
L-Noradrenaline <=> 3,4-Dihydroxymandelaldehyde. L-Noradrenaline + H2O + Oxygen <=> 3,4-Dihydroxymandelaldehyde + Ammonia + Hydrogen peroxide (R02532, EC 1.4.3.4). Catalysed by monoamine oxidase: F8237_15895.
3,4-Dihydroxymandelaldehyde <=> L-Adrenaline. L-Adrenaline + H2O + Oxygen <=> 3,4-Dihydroxymandelaldehyde + Methylamine + Hydrogen peroxide (R02919, EC 1.4.3.4). Catalysed by monoamine oxidase: F8237_15895.
L-Metanephrine <=> 3-Methoxy-4-hydroxyphenylglycolaldehyde. L-Metanephrine + H2O + Oxygen <=> 3-Methoxy-4-hydroxyphenylglycolaldehyde + Hydrogen peroxide + Methylamine (R04894, EC 1.4.3.4). Catalysed by monoamine oxidase: F8237_15895.
3,4-Dihydroxymandelaldehyde <=> 3,4-Dihydroxyphenylethyleneglycol. 3,4-Dihydroxyphenylethyleneglycol + NAD+ <=> 3,4-Dihydroxymandelaldehyde + NADH + H+ (R04880, EC 1.1.1.1). Catalysed by S-(hydroxymethyl)glutathione dehydrogenase / alcohol dehydrogenase: F8237_19340, F8237_25280; alcohol dehydrogenase, propanol-preferring: F8237_01130, F8237_06075, F8237_26105, adhP.
L-Normetanephrine <=> 3-Methoxy-4-hydroxyphenylglycolaldehyde. L-Normetanephrine + H2O + Oxygen <=> 3-Methoxy-4-hydroxyphenylglycolaldehyde + Ammonia + Hydrogen peroxide (R04893, EC 1.4.3.4). Catalysed by monoamine oxidase: F8237_15895.
Creatinine <=> Creatine. Creatinine + H2O <=> Creatine (R01884, EC 3.5.2.10). Catalysed by creatinine amidohydrolase: F8237_18045.
Creatinine <=> N-Methylhydantoin. Creatinine + H2O <=> N-Methylhydantoin + Ammonia (R02922, EC 3.5.4.21). Catalysed by cytosine/creatinine deaminase: F8237_31750.
N-Methylhydantoin <=> N-Carbamoylsarcosine. ATP + N-Methylhydantoin + 2 H2O <=> ADP + Orthophosphate + N-Carbamoylsarcosine (R03187, EC 3.5.2.14). Catalysed by N-methylhydantoinase A: F8237_20590; N-methylhydantoinase B: F8237_20595.
L-Glutamate 5-semialdehyde <=> L-Glutamate. L-Glutamate 5-semialdehyde + NAD+ + H2O <=> L-Glutamate + NADH + H+ (R00245, EC 1.2.1.88). Catalysed by RHH-type transcriptional regulator, proline utilization regulon repressor / proline dehydrogenase / delta 1-pyrroline-5-carboxylate dehydrogenase: putA.
3'-Phosphoadenylyl sulfate <=> Adenylyl sulfate. 3'-Phosphoadenylyl sulfate + H2O <=> Adenylyl sulfate + Orthophosphate (R00508, EC 3.1.3.7). Catalysed by 3'(2'), 5'-bisphosphate nucleotidase: F8237_08845.
Parapyruvate <=> Pyruvate. Parapyruvate <=> 2 Pyruvate (R00008, EC 4.1.3.17). Catalysed by 4-hydroxy-4-methyl-2-oxoglutarate aldolase: ligK (F8237_02995).
D-Galactose <=> D-Galactono-1,4-lactone. D-Galactose + NAD+ <=> D-Galactono-1,4-lactone + NADH + H+ (R01094, EC 1.1.1.48). Catalysed by D-galactose 1-dehydrogenase: F8237_04025.
D-Galactose <=> D-Galactono-1,4-lactone. D-Galactose + NADP+ <=> D-Galactono-1,4-lactone + NADPH + H+ (R01097, EC 1.1.1.48). Catalysed by D-galactose 1-dehydrogenase: F8237_04025.
sn-Glycerol 3-phosphate <=> Glycerone phosphate. sn-Glycerol 3-phosphate + NAD+ <=> Glycerone phosphate + NADH + H+ (R00842, EC 1.1.1.94). Catalysed by glycerol-3-phosphate dehydrogenase (NAD(P)+): F8237_15760.
sn-Glycerol 3-phosphate <=> Glycerone phosphate. sn-Glycerol 3-phosphate + NADP+ <=> Glycerone phosphate + NADPH + H+ (R00844, EC 1.1.1.94). Catalysed by glycerol-3-phosphate dehydrogenase (NAD(P)+): F8237_15760.
sn-Glycerol 3-phosphate <=> Glycerol. ATP + Glycerol <=> ADP + sn-Glycerol 3-phosphate (R00847, EC 2.7.1.30). Catalysed by glycerol kinase: glpK (F8237_19780).
sn-Glycerol 3-phosphate <=> Glycerone phosphate. sn-Glycerol 3-phosphate + FAD <=> Glycerone phosphate + FADH2 (R00848, EC 1.1.5.3). Catalysed by glycerol-3-phosphate dehydrogenase: F8237_07745, F8237_20950.
sn-Glycerol 3-phosphate <=> 1-Acyl-sn-glycerol 3-phosphate. Acyl phosphate + sn-Glycerol 3-phosphate <=> 1-Acyl-sn-glycerol 3-phosphate + Orthophosphate (R12241, EC 2.3.1.275). Catalysed by acyl phosphate:glycerol-3-phosphate acyltransferase: plsY (F8237_30385).
1,2-Diacyl-sn-glycerol <=> Phosphatidate. ATP + 1,2-Diacyl-sn-glycerol <=> ADP + Phosphatidate (R02240, EC 2.7.1.107). Catalysed by diacylglycerol kinase (ATP): F8237_03340.
1-Aminocyclopropane-1-carboxylate <=> 2-Oxobutanoate. 1-Aminocyclopropane-1-carboxylate + H2O <=> 2-Oxobutanoate + Ammonia (R00997, EC 3.5.99.7). Catalysed by 1-aminocyclopropane-1-carboxylate deaminase: F8237_17140.
4-Deoxy-L-threo-hex-4-enopyranuronate <=> 5-Dehydro-4-deoxy-D-glucuronate (R13196, EC 4.2.99.25). Catalysed by unsaturated pyranuronate lyase: F8237_17620.
Ethanolamine <=> Acetaldehyde. Ethanolamine <=> Acetaldehyde + Ammonia (R00749, EC 4.3.1.7). Catalysed by ethanolamine ammonia-lyase large subunit: F8237_05070; ethanolamine ammonia-lyase small subunit: F8237_05060.
CDP-diacylglycerol <=> Phosphatidylglycerophosphate. CDP-diacylglycerol + sn-Glycerol 3-phosphate <=> CMP + Phosphatidylglycerophosphate (R01801, EC 2.7.8.5). Catalysed by CDP-diacylglycerol---glycerol-3-phosphate 3-phosphatidyltransferase: pgsA (F8237_10080).
CDP-diacylglycerol + Phosphatidylglycerol <=> Cardiolipin. Phosphatidylglycerol + CDP-diacylglycerol <=> Cardiolipin + CMP (R02030, EC 2.7.8.41). Catalysed by cardiolipin synthase (CMP-forming): F8237_01045.
D-Glucose 6-phosphate <=> D-Glucose. ATP + D-Glucose <=> ADP + D-Glucose 6-phosphate (R00299, EC 2.7.1.2). Catalysed by glucokinase: glk.
D-Glucose 6-phosphate <=> D-Fructose 6-phosphate (R00771, EC 5.3.1.9). Catalysed by transaldolase / glucose-6-phosphate isomerase: F8237_22955.
D-Ornithine <=> 5-Amino-2-oxopentanoic acid. D-Ornithine + 2-Oxo acid <=> 5-Amino-2-oxopentanoic acid + D-Amino acid (R02459, EC 2.6.1.21). Catalysed by D-alanine transaminase: F8237_10630.
Glutathione <=> Cys-Gly. Glutathione + H2O <=> Cys-Gly + L-Glutamate (R00494, EC 3.4.19.13). Catalysed by gamma-glutamyltranspeptidase / glutathione hydrolase: F8237_05735, ggt (F8237_07890), F8237_08625, ggt (F8237_14775), ggt (F8237_15690).
Cys-Gly <=> Glycine + L-Cysteine. Cys-Gly + H2O <=> L-Cysteine + Glycine (R00899, EC 3.4.11.1). Catalysed by leucyl aminopeptidase: F8237_19875.
Glutathione <=> (5-L-Glutamyl)-L-amino acid. Glutathione + L-Amino acid <=> Cys-Gly + (5-L-Glutamyl)-L-amino acid (R01262, EC 2.3.2.2). Catalysed by gamma-glutamyltranspeptidase / glutathione hydrolase: F8237_05735, ggt, F8237_08625.
Glutathione <=> R-S-Glutathione. RX + Glutathione <=> Halide + R-S-Glutathione (R03522, EC 2.5.1.18). Catalysed by glutathione S-transferase: F8237_07375, F8237_09110, F8237_09665, F8237_09740, F8237_13385, F8237_15075, F8237_15680, gstA (F8237_18770), F8237_19560, F8237_20610, F8237_23165, F8237_27290, F8237_27760, F8237_28140, F8237_29575, F8237_30095, F8237_34025.
R-S-Glutathione <=> R-S-Cysteinylglycine. R-S-Glutathione + H2O <=> R-S-Cysteinylglycine + L-Glutamate (R03916, EC 2.3.2.2). Catalysed by gamma-glutamyltranspeptidase / glutathione hydrolase: F8237_05735, ggt, F8237_08625.
R-S-Cysteinylglycine <=> S-Substituted L-cysteine. R-S-Cysteinylglycine + H2O <=> S-Substituted L-cysteine + Glycine (R04951, EC 3.4.11.1). Catalysed by leucyl aminopeptidase: F8237_19875.
Glutathione disulfide <=> Glutathione. 2 Glutathione + NADP+ <=> Glutathione disulfide + NADPH + H+ (R00115, EC 1.8.1.7). Catalysed by glutathione reductase (NADPH): gor (F8237_03495).
Glutathione <=> 5-Oxoproline + Cys-Gly. Glutathione <=> Cys-Gly + 5-Oxoproline (R11861, EC 4.3.2.7). Catalysed by glutathione-specific gamma-glutamylcyclotransferase: F8237_11360.
Glutathione disulfide <=> Glutathione. Hydrogen peroxide + 2 Glutathione <=> Glutathione disulfide + 2 H2O (R00274, EC 1.11.1.9). Catalysed by glutathione peroxidase: F8237_00910, F8237_23070.
Glutathione disulfide <=> Glutathione. 2 Glutathione + ROOH <=> Glutathione disulfide + H2O + ROH (R12578, EC 1.11.1.27). Catalysed by glutaredoxin/glutathione-dependent peroxiredoxin: F8237_11785.
L-Fuculose 1-phosphate <=> Glycerone phosphate. L-Fuculose 1-phosphate <=> Glycerone phosphate + (S)-Lactaldehyde (R02262, EC 4.1.2.17). Catalysed by L-fuculose-phosphate aldolase: F8237_25495.
L-Fucose <=> L-Fucono-1,5-lactone. L-Fucose + NAD+ <=> L-Fucono-1,5-lactone + NADH + H+ (R08926, EC 1.1.1.122). Catalysed by D-threo-aldose 1-dehydrogenase: F8237_12810.
L-Fucono-1,5-lactone <=> L-Fuconate. L-Fucono-1,5-lactone + H2O <=> L-Fuconate (R10689, EC 3.1.1.120). Catalysed by L-fucono-1,5-lactonase: F8237_12805.
Nitroalkane <=> Nitrite. Ethylnitronate + Oxygen + Reduced FMN <=> Acetaldehyde + Nitrite + FMN + H2O (R00025, EC 1.13.12.16). Catalysed by nitronate monooxygenase: F8237_11710, F8237_11735, F8237_30435, F8237_30440.
Peptide <=> L-Proline. Peptide + H2O <=> L-Proline + Peptide (R00135, EC 3.4.11.5). Catalysed by proline iminopeptidase: pip (F8237_23030).
(R)-Malate <=> Pyruvate. (R)-Malate + NAD+ <=> Pyruvate + CO2 + NADH + H+ (R00215, EC 1.1.1.83). Catalysed by tartrate dehydrogenase/decarboxylase / D-malate dehydrogenase: F8237_05510, F8237_23920.
4-Carboxy-4-hydroxy-2-oxoadipate <=> Oxaloacetate. 4-Carboxy-4-hydroxy-2-oxoadipate <=> Oxaloacetate + Pyruvate (R00350, EC 4.1.3.17). Catalysed by 4-hydroxy-4-methyl-2-oxoglutarate aldolase: ligK.
4-Hydroxy-2-oxoglutarate <=> Glyoxylate. 4-Hydroxy-2-oxoglutarate <=> Pyruvate + Glyoxylate (R00470, EC 4.1.3.42). Catalysed by 2-dehydro-3-deoxyphosphogluconate aldolase / (4S)-4-hydroxy-2-oxoglutarate aldolase: eda.
L-Asparagine <=> L-Aspartate. ATP + L-Aspartate + L-Glutamine + H2O <=> AMP + Diphosphate + L-Asparagine + L-Glutamate (R00578, EC 6.3.5.4). Catalysed by asparagine synthase (glutamine-hydrolysing): asnB (F8237_29005).
ITP <=> IMP. ITP + H2O <=> IMP + Diphosphate (R00720, EC 3.6.1.66). Catalysed by XTP/dITP diphosphohydrolase: rdgB; nucleoside triphosphate diphosphatase: mazG.
ITP <=> IDP. ATP + IDP <=> ADP + ITP (R00722, EC 2.7.4.6). Catalysed by nucleoside-diphosphate kinase: F8237_01070.
Ethanol <=> Acetaldehyde. Ethanol + NAD+ <=> Acetaldehyde + NADH + H+ (R00754, EC 1.1.1.1). Catalysed by S-(hydroxymethyl)glutathione dehydrogenase / alcohol dehydrogenase: F8237_19340, F8237_25280; alcohol dehydrogenase, propanol-preferring: F8237_01130, F8237_06075, F8237_26105, adhP; alcohol / (R,R)-butanediol / aldehyde dehydrogenase: F8237_26800.
Dolichyl phosphate D-mannose <=> GDP-mannose + Dolichyl phosphate. GDP-mannose + Dolichyl phosphate <=> GDP + Dolichyl phosphate D-mannose (R01009, EC 2.4.1.83). Catalysed by dolichol-phosphate mannosyltransferase: F8237_26580, F8237_28105.
D-Ribose <=> D-Ribose 5-phosphate. ATP + D-Ribose <=> ADP + D-Ribose 5-phosphate (R01051, EC 2.7.1.15). Catalysed by ribokinase: rbsK (F8237_05845).
O-Acetyl-L-homoserine <=> L-Homocysteine. O-Acetyl-L-homoserine + Hydrogen sulfide <=> L-Homocysteine + Acetate (R01287, EC 2.5.1.49). Catalysed by O-acetylhomoserine (thiol)-lyase: F8237_12130, F8237_17115, F8237_30920.
Phenyllactate <=> Phenylpyruvate. Phenyllactate + NAD+ <=> Phenylpyruvate + NADH + H+ (R01370, EC 1.1.1.237). Catalysed by hydroxycarboxylate dehydrogenase B: F8237_05505.
Phenyllactate <=> Phenylpyruvate. Phenyllactate + NADP+ <=> Phenylpyruvate + NADPH + H+ (R01371, EC 1.1.1.237). Catalysed by hydroxycarboxylate dehydrogenase B: F8237_05505.
Acyl-[acyl-carrier protein] <=> trans-2,3-Dehydroacyl-[acyl-carrier protein]. Acyl-[acyl-carrier protein] + NADP+ <=> trans-2,3-Dehydroacyl-[acyl-carrier protein] + NADPH + H+ (R01404, EC 1.3.1.10). Catalysed by enoyl-[acyl-carrier protein] reductase I: fabI.
5-Methylcytosine <=> Thymine. 5-Methylcytosine + H2O <=> Thymine + Ammonia (R01411, EC 3.5.4.1). Catalysed by cytosine/creatinine deaminase: F8237_31750.
D-Xylonate <=> 2-Dehydro-3-deoxy-D-xylonate. D-Xylonate <=> 2-Dehydro-3-deoxy-D-xylonate + H2O (R02429, EC 4.2.1.82). Catalysed by xylonate dehydratase: F8237_02245.
Cob(I)alamin <=> Cobamide coenzyme. ATP + Cob(I)alamin <=> Triphosphate + Cobamide coenzyme (R01492, EC 2.5.1.17). Catalysed by cob(I)alamin adenosyltransferase: F8237_11455; cob(I)alamin adenosyltransferase: cobO.
Deoxycytidine <=> dCMP. dCMP + H2O <=> Deoxycytidine + Orthophosphate (R01664, EC 3.1.3.5, 3.1.3.89). Catalysed by 5'-nucleotidase: F8237_06565; 5'/3'-nucleotidase: surE; 5'-nucleotidase: F8237_07110.
Pyridoxal <=> Pyridoxamine. Pyridoxamine + H2O + Oxygen <=> Pyridoxal + Ammonia + Hydrogen peroxide (R01710, EC 1.4.3.5). Catalysed by pyridoxamine 5'-phosphate oxidase: pdxH.
Pyridoxal <=> Pyridoxine. Pyridoxine + Oxygen <=> Pyridoxal + Hydrogen peroxide (R01711, EC 1.4.3.5). Catalysed by pyridoxamine 5'-phosphate oxidase: pdxH.
(R)-S-Lactoylglutathione <=> (R)-Lactate. (R)-S-Lactoylglutathione + H2O <=> Glutathione + (R)-Lactate (R01736, EC 3.1.2.6). Catalysed by hydroxyacylglutathione hydrolase: F8237_13850, gloB (F8237_17210).
O-Acetyl-L-homoserine <=> L-Homoserine. Acetyl-CoA + L-Homoserine <=> CoA + O-Acetyl-L-homoserine (R01776, EC 2.3.1.31). Catalysed by homoserine O-acetyltransferase/O-succinyltransferase: F8237_11325, F8237_19525, F8237_23305; homoserine O-succinyltransferase/O-acetyltransferase: F8237_17120.
Quinate <=> 3-Dehydroquinate. Quinate + NAD+ <=> 3-Dehydroquinate + NADH + H+ (R01872, EC 1.1.1.24). Catalysed by quinate/shikimate dehydrogenase (NAD+): F8237_13120.
O-Acetyl-L-homoserine <=> L-Homocysteine. O-Acetyl-L-homoserine + Thiosulfate + Thioredoxin + H+ <=> L-Homocysteine + Sulfite + Thioredoxin disulfide + Acetate (R02026). Catalysed by O-acetylhomoserine (thiol)-lyase: F8237_12130, F8237_17115, F8237_30920.
Imidazole-4-acetaldehyde <=> Imidazole-4-acetate. Imidazole-4-acetaldehyde + NAD+ + H2O <=> Imidazole-4-acetate + NADH + H+ (R04065, EC 1.2.1.3). Catalysed by aldehyde dehydrogenase (NAD+): F8237_03385, F8237_05905, F8237_10680, F8237_17795.
N-Methylhistamine <=> Methylimidazole acetaldehyde. N-Methylhistamine + H2O + Oxygen <=> Methylimidazole acetaldehyde + Ammonia + Hydrogen peroxide (R04674, EC 1.4.3.4). Catalysed by monoamine oxidase: F8237_15895.
Nicotinamide-beta-riboside <=> Nicotinamide D-ribonucleotide. Nicotinamide D-ribonucleotide + H2O <=> Nicotinamide-beta-riboside + Orthophosphate (R02323, EC 3.1.3.5). Catalysed by 5'-nucleotidase: F8237_06565; 5'/3'-nucleotidase: surE.
Nicotinamide D-ribonucleotide <=> NAD+. NAD+ + H2O <=> AMP + Nicotinamide D-ribonucleotide (R00103, EC 3.6.1.22, 3.6.1.9). Catalysed by NAD+ diphosphatase: nudC; nucleoside triphosphate diphosphatase: mazG.
Nicotinamide D-ribonucleotide <=> NAD+. ATP + Nicotinamide D-ribonucleotide <=> Diphosphate + NAD+ (R00137, EC 2.7.7.18). Catalysed by nicotinate-nucleotide adenylyltransferase: F8237_16440.
Nicotinamide D-ribonucleotide <=> Nicotinate D-ribonucleotide. Nicotinamide D-ribonucleotide + H2O <=> Nicotinate D-ribonucleotide + Ammonia (R02322, EC 3.5.1.42). Catalysed by nicotinamide-nucleotide amidase: F8237_19285, F8237_33560.
2-Dehydro-3-deoxy-L-rhamnonate <=> 2,4-Diketo-3-deoxy-L-fuconate. 2-Dehydro-3-deoxy-L-rhamnonate + NAD+ <=> 2,4-Diketo-3-deoxy-L-fuconate + NADH + H+ (R11339, EC 1.1.1.401). Catalysed by 2-dehydro-3-deoxy-L-rhamnonate dehydrogenase (NAD+): F8237_02255.
2,4-Diketo-3-deoxy-L-fuconate <=> (S)-Lactate. 2,4-Diketo-3-deoxy-L-fuconate + H2O <=> (S)-Lactate + Pyruvate (R10691, EC 3.7.1.26). Catalysed by 2,4-didehydro-3-deoxy-L-rhamnonate hydrolase: F8237_19380.
Deoxycytidine <=> Deoxyuridine. Deoxycytidine + H2O <=> Deoxyuridine + Ammonia (R02485, EC 3.5.4.5). Catalysed by cytidine deaminase: F8237_20470.
Deoxyuridine <=> dUMP. dUMP + H2O <=> Deoxyuridine + Orthophosphate (R02102, EC 3.1.3.5, 3.1.3.89). Catalysed by 5'-nucleotidase: F8237_06565; 5'/3'-nucleotidase: surE; 5'-nucleotidase: F8237_07110.
Deoxyuridine <=> Uracil. Deoxyuridine + Orthophosphate <=> Uracil + 2-Deoxy-D-ribose 1-phosphate (R02484, EC 2.4.2.4). Catalysed by thymidine phosphorylase: F8237_04490.
(R)-Lactaldehyde <=> Methylglyoxal. (R)-Lactaldehyde + NAD+ <=> Methylglyoxal + NADH + H+ (R02527, EC 1.1.1.79). Catalysed by glyoxylate/hydroxypyruvate reductase: F8237_20620, F8237_23150.
(R)-S-Lactoylglutathione <=> Methylglyoxal. (R)-S-Lactoylglutathione <=> Glutathione + Methylglyoxal (R02530, EC 4.4.1.5). Catalysed by lactoylglutathione lyase: F8237_10170, F8237_29695, F8237_34015.
beta-D-Fructose 6-phosphate <=> alpha-D-Glucose 6-phosphate. alpha-D-Glucose 6-phosphate <=> beta-D-Fructose 6-phosphate (R02740, EC 5.3.1.9). Catalysed by transaldolase / glucose-6-phosphate isomerase: F8237_22955.
2-Deoxy-D-ribose 5-phosphate <=> Deoxyribose. 2-Deoxy-D-ribose 5-phosphate + ADP <=> Deoxyribose + ATP (R02750, EC 2.7.1.15). Catalysed by ribokinase: rbsK.
3-Oxoacyl-[acyl-carrier protein] <=> (3R)-3-Hydroxyacyl-[acyl-carrier protein]. (3R)-3-Hydroxyacyl-[acyl-carrier protein] + NADP+ <=> 3-Oxoacyl-[acyl-carrier protein] + NADPH + H+ (R02767, EC 1.1.1.100). Catalysed by 3-oxoacyl-[acyl-carrier protein] reductase: fabG, F8237_01495, F8237_06230, F8237_11090, F8237_12155, F8237_19400, F8237_19435, F8237_20205, F8237_20210, F8237_23335, F8237_28130.
